One subsystem of Butyrivibrio crossotus DSM 2876 (cgj-tang/MAMBO_MCMC_run), a genome-scale metabolic model of Eshraghiella crossota DSM 2876: 4 reactions and 4 genes.
The model file names no subsystems; reactions are grouped by the subsystem or pathway that their identifiers have in BiGG, VMH, KEGG or MetaCyc, so a group may be only a fragment of its pathway.

- ATP + CoA + Hexadecanoate (n-C16:0) ⇌ AMP + Palmitoyl-CoA (n-C16:0CoA) + Diphosphate in the cytosol. fatty-acid--CoA ligase (hexadecanoate) (EC 6.2.1.3), encoded by (0000000.0.peg.1483 and 0000000.0.peg.1487) or 0000000.0.peg.739 or 0000000.0.peg.95.
- ATP + CoA + Hexadecenoate (n-C16:1) ⇌ AMP + Hexadecenoyl-CoA (n-C16:1CoA) + Diphosphate in the cytosol. fatty-acid--CoA ligase (hexadecenoate) (EC 3.1.2.14), encoded by (0000000.0.peg.1483 and 0000000.0.peg.1487) or 0000000.0.peg.739 or 0000000.0.peg.95.
- ATP + CoA + octadecanoate (n-C18:0) ⇌ AMP + Diphosphate + Stearoyl-CoA (n-C18:0CoA) in the cytosol. fatty-acid--CoA ligase (octadecanoate) (EC 6.2.1.3), encoded by (0000000.0.peg.1483 and 0000000.0.peg.1487) or 0000000.0.peg.739 or 0000000.0.peg.95.
- ATP + CoA + octadecenoate (n-C18:1) ⇌ AMP + Octadecenoyl-CoA (n-C18:1CoA) + Diphosphate in the cytosol. fatty-acid--CoA ligase (octadecenoate) (EC 6.2.1.3), encoded by (0000000.0.peg.1483 and 0000000.0.peg.1487) or 0000000.0.peg.739 or 0000000.0.peg.95.

Genes: 0000000.0.peg.1483, 0000000.0.peg.1487, 0000000.0.peg.739, 0000000.0.peg.95

Subsystem: Fatty acid activation